One subsystem of AGORA2 Salmonella enterica subsp enterica serovar Typhimurium str 14028S, a genome-scale metabolic model of Salmonella enterica subsp enterica serovar Typhimurium str 14028S, version 2.01: 16 reactions and 37 genes.

1. S Propane 1 2 diol dehydratase, EC 4.2.1.28
   (S)-propane-1,2-diol -> H2O + Propanal  (cytosol)
   Genes: (STM14_RS11405 or WP_001256896.1) or (STM14_RS11415 or WP_001090597.1) or (WP_000405048.1 or STM14_RS11410)

2. 2-Hydroxybutyrate:NAD+ Oxidoreductase, EC 1.1.1.27
   2-Hydroxybutyrate + NAD+ <-> 2-Oxobutanoate + H+ + NADH  (cytosol)
   Genes: STM14_RS19540

3. 2-Oxobutanoate formate lyase, EC 2.3.1.54
   2-Oxobutanoate + CoA -> Formate + Propanoyl-CoA  (cytosol)
   Genes: (STM14_RS05315 or STM14_RS17280 or STM14_RS21635 or STM14_RS04850) or STM14_RS17280

4. 2-Methylcitrate Synthase, EC 2.3.3.5
   H2O + Oxaloacetate + Propanoyl-CoA -> 2-methylcitrate(3-) + CoA + H+  (cytosol)
   Genes: (STM14_RS02460 or WP_000132749.1) or STM14_RS21975

5. 2-methylcitrate dehydratase, EC 4.2.1.79
   2-methylcitrate(3-) -> (Z)-but-2-ene-1,2,3-tricarboxylate + H2O  (cytosol)
   Genes: WP_000107071.1 or STM14_RS02465

6. 2-methylisocitrate dehydratase, EC 4.2.1.99
   (Z)-but-2-ene-1,2,3-tricarboxylate + H2O -> (2S,3R)-3-hydroxybutane-1,2,3-tricarboxylate  (cytosol)

7. methylisocitrate lyase, EC 4.1.3.30
   (2S,3R)-3-hydroxybutane-1,2,3-tricarboxylate <-> Pyruvate + Succinate  (cytosol)
   Genes: WP_000052224.1 or STM14_RS02455

8. Malonyl CoA pyruvate carboxytransferase
   Malonyl-CoA + Pyruvate <-> Acetyl-CoA + Oxaloacetate  (cytosol)
   Genes: STM14_RS23380

9. S 2 Methyl 3 oxopropanoyl CoA pyruvate carboxyltransferase
   (S)-methylmalonyl-CoA(5-) + Pyruvate <-> Oxaloacetate + Propanoyl-CoA  (cytosol)
   Genes: STM14_RS23380

10. Phosphate acetyltransferase, EC 2.3.1.8
   phosphate + Propanoyl-CoA -> CoA + Propanoyl phosphate  (cytosol)
   Genes: STM14_RS12900 or WP_000086692.1

11. Propionate kinase, EC 2.7.2.1
   ADP + Propanoyl phosphate <-> ATP + Propionate  (cytosol)
   Genes: (STM14_RS12895 or STM14_RS17285 or WP_000095689.1) or (WP_000120647.1 or WP_001001853.1 or STM14_RS17285) or STM14_RS11490 or (WP_001001853.1 or STM14_RS17285 or WP_000120647.1)

12. Acetate Coenzyme A Ligase (ADP-Forming), EC 6.2.1.13
   ATP + CoA + Propionate -> ADP + phosphate + Propanoyl-CoA  (cytosol)
   Genes: (WP_000083882.1 or STM14_RS22440) and (WP_000010229.1 or STM14_RS02470)

13. Acetyl Coenzyme A Synthase (Propionate), EC 6.2.1.17
   ATP + CoA + Propionate -> AMP + Propanoyl-CoA + Diphosphate  (cytosol)
   Genes: STM14_RS02470 or WP_000010229.1

14. 3-Hydroxypropionate Dehydrogenase, EC 1.1.1.59
   3-hydroxypropionate + NAD+ <-> H+ + 3-oxopropanoate + NADH  (cytosol)
   Genes: STM14_RS08410

15. 3-Oxopropanoate:NADP+ oxidoreductase (decarboxylating, CoA-acetylating)
   CoA + 3-oxopropanoate + NADP+ <-> H+ + Malonyl-CoA + NADPH  (cytosol)
   Genes: WP_001289141.1 or WP_000799940.1 or STM14_RS18755

16. Acetoacetyl Coenzyme A:Acetate Coa-Transferase, EC 6.2.1.16
   Acetoacetate + ATP + CoA -> Acetoacetyl-CoA + AMP + Diphosphate  (cytosol)
   Genes: (WP_000758418.1 or STM14_RS09985) and unknown gene

Genes: STM14_RS11405, WP_001256896.1, STM14_RS11415, WP_001090597.1, WP_000405048.1, STM14_RS11410, STM14_RS19540, STM14_RS08410, WP_000758418.1, STM14_RS09985, WP_000083882.1, STM14_RS22440, WP_000010229.1, STM14_RS02470, STM14_RS23380, WP_000107071.1, STM14_RS02465, WP_000052224.1, STM14_RS02455, STM14_RS02460, WP_000132749.1, STM14_RS21975, WP_001289141.1, WP_000799940.1, STM14_RS18755, STM14_RS05315, STM14_RS17280, STM14_RS21635, STM14_RS04850, STM14_RS12895, STM14_RS17285, WP_000095689.1, WP_000120647.1, WP_001001853.1, STM14_RS11490, STM14_RS12900, WP_000086692.1

Subsystem: Propanoate metabolism